Enterococcus_faecalis (RamanLab/Metabolic-Modelling-of-the-ISS-Microbiome), a genome-scale metabolic model of Enterococcus faecalis: subsystems with one or two reactions
The model file names no subsystems; reactions are grouped by the subsystem or pathway that their identifiers have in BiGG, VMH, KEGG or MetaCyc, so a group may be only a fragment of its pathway.

Biosynthesis of siderophore group nonribosomal peptides
1. Isochorismate pyruvate-hydrolase, EC 3.3.2.1
   H2O + Isochorismate → Pyruvate + 2,3-Dihydroxy-2,3-dihydrobenzoate  (cytosol)
   Genes: EF3090

Amino Acid Metabolism
1. aminopeptidase, EC 3.4.13.18
   H2O + gly-asp-L ⇌ Glycine + L-Aspartate  (cytosol)
   Genes: EF2200 or EF0973
2. methionyl aminopeptidase
   H2O + gly-glu-L ⇌ L-Glutamate + Glycine  (cytosol)
   Genes: EF2200 or EF0973

S-adenosyl-L-methionine cycle I
1. S-ribosylhomocysteine lyase, EC 4.4.1.21
   S-Ribosylhomocysteine → Homocysteine + 4-5-dihydroxy-2-3-pentanedione  (cytosol)
   Genes: EF1182

(aminomethyl)phosphonate degradation
1. diphosphate phosphohydrolase, EC 3.6.1.1
   H2O + PPi → 2 Phosphate + H+  (cytosol)
   Genes: EF1611

Methionine Metabolism
1. L-Serine hydro-lyase (adding homocysteine), EC 4.2.1.22
   L-Serine + Homocysteine ⇌ H2O + Cystathionine  (cytosol)
   Genes: EF0289

Cysteine Metabolism
1. O3-acetyl-L-serine:thiosulfate 2-amino-2-carboxyethyltransferase (reducing, L-cysteine-forming), EC 2.5.1.49, 2.5.1.47
   H2S2O3 + O-Acetyl-L-serine + trdrd → Acetate + H+ + Sulfite + L-Cysteine + trdox  (cytosol)
   Genes: EF1584
2. Adenosine 3',5'-bisphosphate 3'-phosphohydrolase, EC 3.1.3.7
   H2O + Adenosine 3-5-bisphosphate → AMP + Phosphate  (cytosol)

Taurine and hypotaurine metabolism
1. ATP:acetate phosphotransferase, EC 2.7.2.1, 2.7.2.15
   ATP + Acetate ⇌ ADP + Acetylphosphate  (cytosol)
   Genes: EF1983
2. acetyl-CoA:phosphate acetyltransferase, EC 2.3.1.8
   Phosphate + Acetyl-CoA ⇌ CoA + Acetylphosphate  (cytosol)
   Genes: EF0949

Transport, Mitochondrial
1. H2Ot5
   H2O [cytosol] → H2O [extracellular space]
2. O2 transport via diffusion
   O2 [extracellular space] ⇌ O2 [cytosol]

Inositol phosphate metabolism
1. 1D-myo-Inositol 1-phosphate phosphohydrolase, EC 3.1.3.25
   H2O + Inositol 1-phosphate → Phosphate + L-Inositol  (cytosol)
   Genes: EF2461
2. 1D-myo-Inositol 4-phosphate phosphohydrolase, EC 3.1.3.25
   H2O + Inositol 4-phosphate → Phosphate + L-Inositol  (cytosol)
   Genes: EF2461

Phenylalanine metabolism
1. acetaldehyde:NAD+ oxidoreductase (CoA-acetylating), EC 1.2.1.10
   NAD + CoA + Acetaldehyde ⇌ NADH + Acetyl-CoA + H+  (cytosol)
   Genes: EF1624 and EF0900

Fatty Acid Degradation
1. Acetyl-CoA:acetyl-CoA C-acetyltransferase, EC 2.3.1.9
   2 Acetyl-CoA ⇌ CoA + Acetoacetyl-CoA  (cytosol)
   Genes: EF1364

poly(ribitol phosphate) wall teichoic acid biosynthesis I (B. subtilis)
1. UDP-N-acetyl-D-mannosamine:N-acetyl-beta-D-glucosaminyldiphosphoundecaprenol beta-1,4-N-acetylmannosaminyltransferase, EC 2.4.1.187
   UDP-N-acetyl-D-mannosamine + Undecaprenyl diphospho N-acetyl-glucosamine ⇌ UDP + N-Acetyl-beta-D-mannosaminyl-1,4-N-acetyl-D- glucosaminyldiphosphoundecaprenol  (cytosol)
   Genes: EF1173

glycerol degradation I
1. glycerol transport in/out via diffusion reversible
   Glycerol [cytosol] ⇌ Glycerol [extracellular space]
   Genes: EF1828 and EF1927

Teichoic acid biosynthesis
1. trans-hexaprenyltranstransferase, EC 2.5.1.-, 2.5.1.30
   Isopentenyldiphosphate + all-trans-Hexaprenyl diphosphate → PPi + H+ + all-trans-Heptaprenyl diphosphate  (cytosol)
   Genes: EF3260 and EF3259

Citrate cycle (TCA cycle)
1. (S)-malate:NAD+ oxidoreductase, EC 1.1.1.37, 1.1.1.299
   NAD + L-Malate ⇌ NADH + Oxaloacetate + H+  (cytosol)
   Genes: EF0388

Riboflavin metabolism
1. ATP:riboflavin 5'-phosphotransferase, EC 2.7.1.26
   ATP + Riboflavin ⇌ ADP + FMN + H+  (cytosol)
   Genes: EF1295
2. ATP:FMN adenylyltransferase, EC 2.7.7.2
   ATP + FMN → PPi + FAD  (cytosol)
   Genes: EF1295

Carbon fixation in photosynthetic organisms
1. Sedoheptulose 1,7-bisphosphate D-glyceraldehyde-3-phosphate-lyase, EC 4.1.2.13, 4.1.2.-
   Sedoheptulose 1,7-bisphosphate ⇌ Glycerone-phosphate + D-Erythrose4-phosphate  (cytosol)
   Genes: EF1167

Peptidoglycan Metabolism
1. Undecaprenyl-diphospho-N-acetylmuramoyl-(N-acetylglucosamine)-, EC 6.3.1.2
   ATP + NH3 + Undecaprenyl-diphospho-N-acetylmuramoyl-(N-acetylglucosamine)-L-alanyl-D-glutamyl-L-lysyl-D-alanyl-D-alanine → ADP + Phosphate + H+ + Undecaprenyl-diphospho-N-acetylmuramoyl-(N-acetylglucosamine)-L-alanyl-D-glutaminyl-L-lysyl-D-alanyl-D-alanine  (cytosol)
   Genes: EF2159

Synthesis and degradation of ketone bodies
1. acetyl-CoA:acetoacetyl-CoA C-acetyltransferase (thioester-hydrolysing, carboxymethyl-forming), EC 2.3.3.10, 4.1.3.5
   H2O + Acetyl-CoA + Acetoacetyl-CoA → CoA + H+ + HMG-CoA  (cytosol)
   Genes: EF1363

Purine and Pyrimidine Biosynthesis
1. guanylate kinase (GMP:dATP)
   H+ + dATP + GMP ⇌ GDP + dADP  (cytosol)
   Genes: EF3127

Lipoic acid metabolism
1. ATP:lipoate adenylyltransferase, EC 2.7.7.63
   ATP + Lipoate ⇌ PPi + Lipoyl-AMP  (cytosol)
   Genes: EF0650 and EF2741

superoxide radicals degradation
1. Superoxide:superoxide oxidoreductase, EC 1.15.1.1
   2 H+ + 2 O2- → O2 + H2O2  (cytosol)
   Genes: EF0463

Lysine degradation
1. 6-Amino-2-oxohexanoate cyclation
   2-Oxo-6-aminocaproate → H2O + H+ + delta1-Piperideine-2-carboxylate  (cytosol)

Nitrogen metabolism
1. Allantoin amidohydrolase, EC 3.5.2.5
   H2O + Allantoin ⇌ Allantoate  (cytosol)
   Genes: EF2999

rubber biosynthesis
1. Farnesyl diphosphate:Isopentenyl diphosphate farnesyl cistransferase, EC 2.5.1.-
   Isopentenyldiphosphate + Farnesyldiphosphate → PPi + H+ + trans,trans,cis-Geranylgeranyl diphosphate  (cytosol)
   Genes: EF2495

Butanoate metabolism
1. rxn02527, EC 1.1.1.-
   NADH + H+ + Butanal ⇌ NAD + n-Butanol  (cytosol)
   Genes: EF0194

glycerol degradation V
1. Phosphoenolpyruvate:glycerone phosphotransferase, EC 2.7.1.121
   Phosphoenolpyruvate + Glycerone ⇌ Pyruvate + Glycerone-phosphate  (cytosol)
   Genes: EF1359 or EF1359 or EF1361 or EF1360

heterolactic fermentation
1. rxn11040, EC 1.1.1.44, 1.1.1.343
   NAD + 6-Phospho-D-gluconate ⇌ NADH + CO2 + D-Ribulose5-phosphate  (cytosol)
   Genes: EF3142 and EF1049

ATP biosynthesis
1. F(1)-ATPase, EC 7.1.2.2, 3.6.3.14
   ADP [cytosol] + Phosphate [cytosol] + 4 H+ [extracellular space] ⇌ H2O [cytosol] + ATP [cytosol] + 3 H+ [cytosol]
   Genes: EF2610 and EF2607 and EF2609 and EF2611 and EF2608

Citric Acid Cycle
1. citrate oxaloacetate-lyase (forming acetate from the pro-S carboxymethyl group of citrate), EC 4.1.3.6
   Citrate ⇌ Acetate + Oxaloacetate  (cytosol)
   Genes: EF3320 or EF3319 or EF3321

D-Alanine metabolism
1. alanine racemase, EC 5.1.1.1
   L-Alanine ⇌ D-Alanine  (cytosol)
   Genes: EF0849
2. D-AlanineD-Alanine ligase (ADP-forming), EC 6.3.2.4
   ATP + 2 D-Alanine → ADP + Ala-Ala + H+ + Phosphate  (cytosol)

trehalose degradation III
1. trehalose 6-phosphate:phosphate b-D-glucosyltransferase, EC 2.4.1.216
   Phosphate + Trehalose 6-phosphate ⇌ D-glucose-6-phosphate + beta-D-Glucose 1-phosphate  (cytosol)
   Genes: EF3157

aerobic respiration I (cytochrome c)
1. dihydronicotinamide adenine dinucleotide-coenzyme Q reductase, EC 1.6.5.2, 1.6.5.3, 1.6.5.9
   NADH + H+ + Ubiquinone-8 → NAD + Ubiquinol-8  (cytosol)
   Genes: EF2055 and EF0415

Cofactor and Prosthetic Group Biosynthesis
1. thiazole phosphate synthesis
   ATP + L-Tyrosine + L-Cysteine + 1-deoxy-D-xylulose5-phosphate → H2O + CO2 + PPi + AMP + L-Alanine + 2 H+ + 4-Methyl-5--2-phosphoethyl-thiazole + 4-Hydroxy-benzylalcohol  (cytosol)
   Genes: EF2072 and EF2568

ophiobolin F biosynthesis
1. geranylgeranyl-diphosphate:isopentenyl-diphosphate transtransferase, EC 2.5.1.81
   Isopentenyldiphosphate + Geranylgeranyl diphosphate → PPi + H+ + pendp  (cytosol)
   Genes: EF3260 or EF3259

Selenocompound metabolism
1. ATP:selenide, water phosphotransferase, EC 2.7.9.3
   H2O + ATP + Selenide ⇌ Phosphate + AMP + 2 H+ + Selenophosphate  (cytosol)
   Genes: EF2567

Fatty acid elongation
1. b-ketoacyl synthetase (palmitate, n-C16:0)
   14 NADP + 7 CO2 + 6 H2O + Palmitate + 8 CoA → 20 H+ + 7 Malonyl-CoA + 14 NADPH + Acetyl-CoA  (cytosol)
2. butanoyl-CoA:acetyl-CoA C-butanoyltransferase, EC 2.3.1.9, 2.3.1.16
   Acetyl-CoA + Butyryl-CoA ⇌ CoA + 3-Oxohexanoyl-CoA  (cytosol)
   Genes: EF1364

Redox Metabolism
1. cytochrome oxidase bd (menaquinol-8: 2 protons)
   0.5 O2 [cytosol] + 2 H+ [cytosol] + Menaquinol 8 [cytosol] → H2O [cytosol] + 2 H+ [extracellular space] + Menaquinone 8 [cytosol]
   Genes: EF2061 or EF2060

beta-Alanine metabolism
1. L-aspartate 1-carboxy-lyase (beta-alanine-forming), EC 4.1.1.11, 4.1.1.15
   L-Aspartate + H+ → CO2 + beta-Alanine  (cytosol)
   Genes: EF1858
2. (R)-Pantoate:beta-alanine ligase (AMP-forming), EC 6.3.2.1
   ATP + beta-Alanine + Pantoate → PPi + AMP + 2 H+ + PAN  (cytosol)
   Genes: EF1859

Nucleotide Metabolism
1. adenylate kinase (Inorganic triphosphate)
   AMP + Triphosphate ⇌ ADP + PPi  (cytosol)
   Genes: EF0228

Aminobenzoate degradation
1. 4-Nitrophenyl phosphate phosphohydrolase, EC 3.1.3.2, 3.1.3.41, 3.1.3.1
   H2O + 4-Nitrophenyl phosphate → Phosphate + PNP  (cytosol)
   Genes: EF2973

Cofactor and Prosthetic Group Metabolism
1. hydrogen peroxide reductase (thioredoxin), EC 1.11.1.-
   H2O2 + trdrd → 2 H2O + trdox  (cytosol)
   Genes: EF0730 and EF1405 and EF_B0054

sedoheptulose bisphosphate bypass
1. ATP:Sedoheptulose 7-phosphate 1-phosphotransferase, EC 2.7.1.11
   ATP + Sedoheptulose7-phosphate ⇌ ADP + H+ + Sedoheptulose 1,7-bisphosphate  (cytosol)
   Genes: EF1045

pentose phosphate pathway (oxidative branch) I
1. D-glucose-6-phosphate:NADP+ 1-oxidoreductase, EC 1.1.1.363, 1.1.1.49
   NADP + D-glucose-6-phosphate ⇌ NADPH + H+ + 6-phospho-D-glucono-1-5-lactone  (cytosol)
   Genes: EF1004

Transport, periplasmatic
1. cellobiose transport via PEP:Pyr PTS
   Phosphoenolpyruvate [cytosol] + CELB [extracellular space] ⇌ Pyruvate [cytosol] + cellobiose 6-phoshate [cytosol]
   Genes: (EF2257 and EF1019 and EF0834 and EF0292 and EF1160 and EF1018 and EF1013) or (EF1159 and EF1769 and EF1012 and EF1017)

enterobacterial common antigen biosynthesis
1. UDP-N-acetyl-D-glucosamine:undecaprenyl-phosphate N-acetyl-D-glucosamine phosphotransferase, EC 2.7.8.33
   UDP-N-acetylglucosamine + Undecaprenylphosphate → Undecaprenyl diphospho N-acetyl-glucosamine + UMP  (cytosol)

Benzoate degradation
1. 4-hydroxybenzoate,NADPH:oxygen oxidoreductase (1-hydroxylating, decarboxylating), EC 1.14.13.64
   Quinol + NADP + CO2 + H2O → 2 H+ + O2 + NADPH + 4-Hydroxybenzoate  (cytosol)

Fatty Acid Metabolism
1. Phospholipase A1 (phosphatidylethanolamine, n-C18:0) (periplasm), EC 3.1.1.32
   2-Acyl-sn-glycero-3-phosphoethanolamine (n-C18:0) + H+ + ocdca → phosphatidylethanolamine dioctadecanoyl + H2O  (cytosol)

Coenzymes and prosthetic groups
1. 1,4-dihydroxy-2-naphthoate octaprenyltransferase
   CO2 + H+ + 2dmmq7 + PPi + NADH → 1-4-Dihydroxy-2-naphthoate + all-trans-Heptaprenyl diphosphate + NAD  (cytosol)